Biosynthesis of secondary metabolites - Fuscovulum ytuae (part 1 of 3)
KEGG pathway fyt01110
Organism: Fuscovulum ytuae (Prokaryotes > Bacteria > Alphaproteobacteria > Fuscovulum)
Projected from a reference pathway through KEGG orthologs, so not all of it need apply to this organism.
Only part of this genome's gene assignments is listed here.
Class: Pathway map

Valine/isoleucine biosynthesis, pyruvate => valine / 2-oxobutanoate => isoleucine (module M00019, complete in this genome)
1. Pyruvate <=> (S)-2-Acetolactate. (S)-2-Acetolactate + CO2 <=> 2 Pyruvate (R00226, EC 2.2.1.6). Catalysed by acetolactate synthase I/II/III large subunit: QF092_04860, QF092_07985, QF092_09225; acetolactate synthase I/III small subunit: ilvN (QF092_04865).
2. (S)-2-Acetolactate <=> 3-Hydroxy-3-methyl-2-oxobutanoic acid (R05071, EC 1.1.1.86). Catalysed by ketol-acid reductoisomerase: ilvC (QF092_00235).
3. 3-Hydroxy-3-methyl-2-oxobutanoic acid <=> (R)-2,3-Dihydroxy-3-methylbutanoate. (R)-2,3-Dihydroxy-3-methylbutanoate + NADP+ <=> 3-Hydroxy-3-methyl-2-oxobutanoic acid + NADPH + H+ (R04440, EC 1.1.1.86). Catalysed by ketol-acid reductoisomerase: ilvC.
* Alternative to steps 2-3: (S)-2-Acetolactate => (R)-2,3-Dihydroxy-3-methylbutanoate. (R)-2,3-Dihydroxy-3-methylbutanoate + NADP+ <=> (S)-2-Acetolactate + NADPH + H+ (R04439, EC 1.1.1.86). Catalysed by ketol-acid reductoisomerase: ilvC.
4. (R)-2,3-Dihydroxy-3-methylbutanoate <=> 3-Methyl-2-oxobutanoic acid. (R)-2,3-Dihydroxy-3-methylbutanoate <=> 3-Methyl-2-oxobutanoic acid + H2O (R04441, EC 4.2.1.9). Catalysed by dihydroxy-acid dehydratase: ilvD (QF092_16800), ilvD (QF092_19825).
5. 3-Methyl-2-oxobutanoic acid <=> L-Valine. L-Valine + 2-Oxoglutarate <=> 3-Methyl-2-oxobutanoic acid + L-Glutamate (R01214, EC 2.6.1.42). Catalysed by branched-chain amino acid aminotransferase: QF092_09640, QF092_12370, QF092_13515.
6. New starting compound: 2-Oxobutanoate <=> (S)-2-Aceto-2-hydroxybutanoate. Pyruvate + 2-Oxobutanoate <=> (S)-2-Aceto-2-hydroxybutanoate + CO2 (R08648, EC 2.2.1.6). Catalysed by acetolactate synthase I/II/III large subunit: QF092_04860, QF092_07985, QF092_09225; acetolactate synthase I/III small subunit: ilvN.
7. (S)-2-Aceto-2-hydroxybutanoate <=> (R)-3-Hydroxy-3-methyl-2-oxopentanoate (R05069, EC 1.1.1.86). Catalysed by ketol-acid reductoisomerase: ilvC.
8. (R)-3-Hydroxy-3-methyl-2-oxopentanoate <=> (R)-2,3-Dihydroxy-3-methylpentanoate. (R)-2,3-Dihydroxy-3-methylpentanoate + NADP+ <=> (R)-3-Hydroxy-3-methyl-2-oxopentanoate + NADPH + H+ (R05068, EC 1.1.1.86). Catalysed by ketol-acid reductoisomerase: ilvC.
9. (R)-2,3-Dihydroxy-3-methylpentanoate <=> (S)-3-Methyl-2-oxopentanoic acid. (R)-2,3-Dihydroxy-3-methylpentanoate <=> (S)-3-Methyl-2-oxopentanoic acid + H2O (R05070, EC 4.2.1.9). Catalysed by dihydroxy-acid dehydratase: ilvD.
10. (S)-3-Methyl-2-oxopentanoic acid <=> L-Isoleucine. L-Isoleucine + 2-Oxoglutarate <=> (S)-3-Methyl-2-oxopentanoic acid + L-Glutamate (R02199, EC 2.6.1.42). Catalysed by branched-chain amino acid aminotransferase: QF092_09640, QF092_12370, QF092_13515.

C5 isoprenoid biosynthesis, non-mevalonate pathway (module M00096, complete in this genome)
1. D-Glyceraldehyde 3-phosphate + Pyruvate <=> 1-Deoxy-D-xylulose 5-phosphate. Pyruvate + D-Glyceraldehyde 3-phosphate <=> 1-Deoxy-D-xylulose 5-phosphate + CO2 (R05636, EC 2.2.1.7). Catalysed by 1-deoxy-D-xylulose-5-phosphate synthase: dxs (QF092_06555), dxs (QF092_12340).
2. 1-Deoxy-D-xylulose 5-phosphate <=> 2-C-Methyl-D-erythritol 4-phosphate. 2-C-Methyl-D-erythritol 4-phosphate + NADP+ <=> 1-Deoxy-D-xylulose 5-phosphate + NADPH + H+ (R05688, EC 1.1.1.267). Catalysed by 1-deoxy-D-xylulose-5-phosphate reductoisomerase: dxr (QF092_02410).
3. 2-C-Methyl-D-erythritol 4-phosphate <=> 4-(Cytidine 5'-diphospho)-2-C-methyl-D-erythritol. 2-C-Methyl-D-erythritol 4-phosphate + CTP <=> 4-(Cytidine 5'-diphospho)-2-C-methyl-D-erythritol + Diphosphate (R05633, EC 2.7.7.60). Catalysed by 2-C-methyl-D-erythritol 4-phosphate cytidylyltransferase / 2-C-methyl-D-erythritol 2,4-cyclodiphosphate synthase: QF092_04195.
4. 4-(Cytidine 5'-diphospho)-2-C-methyl-D-erythritol <=> 2-Phospho-4-(cytidine 5'-diphospho)-2-C-methyl-D-erythritol. 4-(Cytidine 5'-diphospho)-2-C-methyl-D-erythritol + ATP <=> 2-Phospho-4-(cytidine 5'-diphospho)-2-C-methyl-D-erythritol + ADP (R05634, EC 2.7.1.148). Catalysed by 4-diphosphocytidyl-2-C-methyl-D-erythritol kinase: QF092_14650.
5. 2-Phospho-4-(cytidine 5'-diphospho)-2-C-methyl-D-erythritol <=> 2-C-Methyl-D-erythritol 2,4-cyclodiphosphate. 2-Phospho-4-(cytidine 5'-diphospho)-2-C-methyl-D-erythritol <=> 2-C-Methyl-D-erythritol 2,4-cyclodiphosphate + CMP (R05637, EC 4.6.1.12). Catalysed by 2-C-methyl-D-erythritol 4-phosphate cytidylyltransferase / 2-C-methyl-D-erythritol 2,4-cyclodiphosphate synthase: QF092_04195.
6. 2-C-Methyl-D-erythritol 2,4-cyclodiphosphate <=> 1-Hydroxy-2-methyl-2-butenyl 4-diphosphate. 2-C-Methyl-D-erythritol 2,4-cyclodiphosphate + 2 Reduced ferredoxin <=> 1-Hydroxy-2-methyl-2-butenyl 4-diphosphate + H2O + 2 Oxidized ferredoxin (R08689, EC 1.17.7.1). Catalysed by (E)-4-hydroxy-3-methylbut-2-enyl-diphosphate synthase: ispG (QF092_03415). Alternatively: 1-Hydroxy-2-methyl-2-butenyl 4-diphosphate + H2O + Oxidized flavodoxin <=> 2-C-Methyl-D-erythritol 2,4-cyclodiphosphate + Reduced flavodoxin (R10859, EC 1.17.7.3). Catalysed by (E)-4-hydroxy-3-methylbut-2-enyl-diphosphate synthase: ispG.
7. 1-Hydroxy-2-methyl-2-butenyl 4-diphosphate <=> Isopentenyl diphosphate. 1-Hydroxy-2-methyl-2-butenyl 4-diphosphate + 2 Reduced ferredoxin + 2 H+ <=> Isopentenyl diphosphate + 2 Oxidized ferredoxin + H2O (R05884, EC 1.17.7.4). Catalysed by 4-hydroxy-3-methylbut-2-en-1-yl diphosphate reductase: ispH (QF092_10420).
8. Isopentenyl diphosphate <=> Dimethylallyl diphosphate (R01123, EC 5.3.3.2). Catalysed by isopentenyl-diphosphate Delta-isomerase: idi (QF092_06665).

Shikimate pathway, phosphoenolpyruvate + erythrose-4P => chorismate (module M00022, complete in this genome)
1. Phosphoenolpyruvate + D-Erythrose 4-phosphate <=> 2-Dehydro-3-deoxy-D-arabino-heptonate 7-phosphate. Phosphoenolpyruvate + D-Erythrose 4-phosphate + H2O <=> 2-Dehydro-3-deoxy-D-arabino-heptonate 7-phosphate + Orthophosphate (R01826, EC 2.5.1.54). Catalysed by 3-deoxy-7-phosphoheptulonate synthase: QF092_02670.
2. 2-Dehydro-3-deoxy-D-arabino-heptonate 7-phosphate <=> 3-Dehydroquinate. 2-Dehydro-3-deoxy-D-arabino-heptonate 7-phosphate <=> 3-Dehydroquinate + Orthophosphate (R03083, EC 4.2.3.4). Catalysed by 3-dehydroquinate synthase: aroB (QF092_04410).
3. 3-Dehydroquinate <=> 3-Dehydroshikimate. 3-Dehydroquinate <=> 3-Dehydroshikimate + H2O (R03084, EC 4.2.1.10). Catalysed by 3-dehydroquinate dehydratase II: aroQ (QF092_07460), aroQ (QF092_12110).
4. 3-Dehydroshikimate <=> Shikimate. Shikimate + NADP+ <=> 3-Dehydroshikimate + NADPH + H+ (R02413, EC 1.1.1.25). Catalysed by shikimate dehydrogenase: QF092_12975.
5. Shikimate <=> Shikimate 3-phosphate. ATP + Shikimate <=> ADP + Shikimate 3-phosphate (R02412, EC 2.7.1.71). Catalysed by shikimate kinase: QF092_04415.
6. Shikimate 3-phosphate <=> 5-O-(1-Carboxyvinyl)-3-phosphoshikimate. Phosphoenolpyruvate + Shikimate 3-phosphate <=> Orthophosphate + 5-O-(1-Carboxyvinyl)-3-phosphoshikimate (R03460, EC 2.5.1.19). Catalysed by 3-phosphoshikimate 1-carboxyvinyltransferase: aroA (QF092_16455).
7. 5-O-(1-Carboxyvinyl)-3-phosphoshikimate <=> Chorismate. 5-O-(1-Carboxyvinyl)-3-phosphoshikimate <=> Chorismate + Orthophosphate (R01714, EC 4.2.3.5). Catalysed by chorismate synthase: aroC (QF092_12305).

Tryptophan biosynthesis, chorismate => tryptophan (module M00023, complete in this genome)
1. Chorismate <=> Anthranilate. Chorismate + Ammonia <=> Anthranilate + Pyruvate + H2O (R00985, EC 4.1.3.27). Catalysed by anthranilate synthase component I: trpE (QF092_05335); anthranilate synthase component II: QF092_05345. Alternatively: Chorismate + L-Glutamine <=> Anthranilate + Pyruvate + L-Glutamate (R00986, EC 4.1.3.27). Catalysed by anthranilate synthase component I: trpE; anthranilate synthase component II: QF092_05345.
2. Anthranilate <=> N-(5-Phospho-D-ribosyl)anthranilate. N-(5-Phospho-D-ribosyl)anthranilate + Diphosphate <=> Anthranilate + 5-Phospho-alpha-D-ribose 1-diphosphate (R01073, EC 2.4.2.18). Catalysed by anthranilate phosphoribosyltransferase: trpD (QF092_05350).
3. N-(5-Phospho-D-ribosyl)anthranilate <=> 1-(2-Carboxyphenylamino)-1-deoxy-D-ribulose 5-phosphate (R03509, EC 5.3.1.24). Catalysed by phosphoribosylanthranilate isomerase: QF092_16495.
4. 1-(2-Carboxyphenylamino)-1-deoxy-D-ribulose 5-phosphate <=> Indoleglycerol phosphate. 1-(2-Carboxyphenylamino)-1-deoxy-D-ribulose 5-phosphate <=> Indoleglycerol phosphate + CO2 + H2O (R03508, EC 4.1.1.48). Catalysed by indole-3-glycerol phosphate synthase: trpC (QF092_05355).
5. Indoleglycerol phosphate <=> L-Tryptophan. L-Serine + Indoleglycerol phosphate <=> L-Tryptophan + D-Glyceraldehyde 3-phosphate + H2O (R02722, EC 4.2.1.20). Catalysed by tryptophan synthase alpha chain: trpA (QF092_09245); tryptophan synthase beta chain: trpB (QF092_16505).

Lycopene biosynthesis, geranylgeranyl-PP => lycopene (module M00097, complete in this genome)
1. Geranylgeranyl diphosphate <=> Prephytoene diphosphate. 2 Geranylgeranyl diphosphate <=> Diphosphate + Prephytoene diphosphate (R02065, EC 2.5.1.32). Catalysed by 15-cis-phytoene synthase: QF092_06635.
2. Prephytoene diphosphate <=> 15-cis-Phytoene. Prephytoene diphosphate <=> Diphosphate + 15-cis-Phytoene (R04218, EC 2.5.1.32). Catalysed by 15-cis-phytoene synthase: QF092_06635.
3. 15-cis-Phytoene <=> 15,9'-dicis-Phytofluene. Reaction R09653.
4. 15,9'-dicis-Phytofluene <=> 9,15,9'-tricis-zeta-Carotene. Reaction R09654.
5. 9,15,9'-tricis-zeta-Carotene <=> 9,9'-dicis-zeta-Carotene. Reaction R09655.
6. 9,9'-dicis-zeta-Carotene <=> 7,9,9'-tricis-Neurosporene. Reaction R09656.
7. 7,9,9'-tricis-Neurosporene <=> 7,9,7',9'-tetracis-Lycopene. Reaction R09658.
8. 7,9,7',9'-tetracis-Lycopene <=> Lycopene. Reaction R07512.
9. From the product of step 2: 15-cis-Phytoene <=> all-trans-Phytofluene. 15-cis-Phytoene + Acceptor <=> all-trans-Phytofluene + Reduced acceptor (R09692, EC 1.3.99.28, 1.3.99.29, 1.3.99.31). Catalysed by phytoene desaturase: QF092_06640.
10. all-trans-Phytofluene <=> all-trans-zeta-Carotene. all-trans-Phytofluene + Acceptor <=> all-trans-zeta-Carotene + Reduced acceptor (R04787, EC 1.3.99.28, 1.3.99.29, 1.3.99.31). Catalysed by phytoene desaturase: QF092_06640.
11. all-trans-zeta-Carotene <=> all-trans-Neurosporene. all-trans-zeta-Carotene + Reduced acceptor + Oxygen <=> all-trans-Neurosporene + 2 H2O + Acceptor (R04798, EC 1.3.99.26, 1.3.99.28, 1.3.99.31). Catalysed by phytoene desaturase: QF092_06640.
12. all-trans-Neurosporene <=> Lycopene. all-trans-Neurosporene + Reduced acceptor + Oxygen <=> Lycopene + Acceptor + 2 H2O (R04800, EC 1.3.99.26, 1.3.99.31). Catalysed by phytoene desaturase: QF092_06640.

Spirilloxanthin biosynthesis, bacteria, lycopene => spirilloxanthin (module M01039, complete in this genome)
1. Lycopene <=> 1-Hydroxy-1,2-dihydrolycopene. Lycopene + H2O <=> 1-Hydroxy-1,2-dihydrolycopene (R07519, EC 4.2.1.131). Catalysed by carotenoid 1,2-hydratase: QF092_06625.
2. 1-Hydroxy-1,2-dihydrolycopene <=> 3,4-Dehydrorhodopin. 1-Hydroxy-1,2-dihydrolycopene + Acceptor <=> 3,4-Dehydrorhodopin + Reduced acceptor (R07520, EC 1.3.99.27). Catalysed by 1-hydroxycarotenoid 3,4-desaturase: crtI (QF092_06620).
3. 3,4-Dehydrorhodopin <=> Anhydrorhodovibrin. 3,4-Dehydrorhodopin + S-Adenosyl-L-methionine <=> Anhydrorhodovibrin + S-Adenosyl-L-homocysteine (R07521, EC 2.1.1.210). Catalysed by demethylspheroidene O-methyltransferase: QF092_06610.
4. Anhydrorhodovibrin <=> Rhodovibrin. Anhydrorhodovibrin + H2O <=> Rhodovibrin (R07522, EC 4.2.1.131). Catalysed by carotenoid 1,2-hydratase: QF092_06625.
5. Rhodovibrin <=> Hydroxyspirilloxanthin (R07523, EC 1.3.99.27). Catalysed by 1-hydroxycarotenoid 3,4-desaturase: crtI.
6. Hydroxyspirilloxanthin <=> Spirilloxanthin. Hydroxyspirilloxanthin + S-Adenosyl-L-methionine <=> Spirilloxanthin + S-Adenosyl-L-homocysteine (R07524, EC 2.1.1.210). Catalysed by demethylspheroidene O-methyltransferase: QF092_06610.

Leucine biosynthesis, 2-oxoisovalerate => 2-oxoisocaproate (module M00432, complete in this genome)
1. 3-Methyl-2-oxobutanoic acid + Acetyl-CoA <=> alpha-Isopropylmalate. alpha-Isopropylmalate + CoA <=> Acetyl-CoA + 3-Methyl-2-oxobutanoic acid + H2O (R01213, EC 2.3.3.13). Catalysed by 2-isopropylmalate synthase: cimA (QF092_03765), QF092_18205.
2. alpha-Isopropylmalate <=> (2R,3S)-3-Isopropylmalate. alpha-Isopropylmalate <=> 2-Isopropylmaleate + H2O (R03968, EC 4.2.1.33). Catalysed by 3-isopropylmalate/(R)-2-methylmalate dehydratase large subunit: leuC (QF092_10840); 3-isopropylmalate/(R)-2-methylmalate dehydratase small subunit: leuD (QF092_10845). Then: (2R,3S)-3-Isopropylmalate <=> 2-Isopropylmaleate + H2O (R04001, EC 4.2.1.33). Catalysed by 3-isopropylmalate/(R)-2-methylmalate dehydratase large subunit: leuC; 3-isopropylmalate/(R)-2-methylmalate dehydratase small subunit: leuD.
3. (2R,3S)-3-Isopropylmalate => 4-Methyl-2-oxopentanoate. (2R,3S)-3-Isopropylmalate + NAD+ <=> (2S)-2-Isopropyl-3-oxosuccinate + NADH + H+ (R04426, EC 1.1.1.85). Catalysed by 3-isopropylmalate dehydrogenase: leuB (QF092_10860). Then: 4-Methyl-2-oxopentanoate + CO2 <=> (2S)-2-Isopropyl-3-oxosuccinate (R01652). Non-enzymatic.

dTDP-L-Rha biosynthesis, Glc-1P => dTDP-L-Rha (module M00793, complete in this genome)
1. D-Glucose 1-phosphate <=> dTDP-glucose. dTTP + D-Glucose 1-phosphate <=> Diphosphate + dTDP-glucose (R02328, EC 2.7.7.24). Catalysed by glucose-1-phosphate thymidylyltransferase: rfbA (QF092_13985).
2. dTDP-glucose <=> dTDP-4-oxo-6-deoxy-D-glucose. dTDP-glucose <=> dTDP-4-oxo-6-deoxy-D-glucose + H2O (R06513, EC 4.2.1.46). Catalysed by dTDP-glucose 4,6-dehydratase: rfbB (QF092_13995).
3. dTDP-4-oxo-6-deoxy-D-glucose <=> dTDP-4-dehydro-beta-L-rhamnose (R06514, EC 5.1.3.13). Catalysed by dTDP-4-dehydrorhamnose 3,5-epimerase: rfbC (QF092_14000), QF092_17350.
4. dTDP-4-dehydro-beta-L-rhamnose <=> dTDP-L-rhamnose. dTDP-L-rhamnose + NADP+ <=> dTDP-4-dehydro-beta-L-rhamnose + NADPH + H+ (R02777, EC 1.1.1.133). Catalysed by dTDP-4-dehydrorhamnose reductase: rfbD (QF092_13990).

Phenylalanine biosynthesis, chorismate => phenylpyruvate => phenylalanine (module M00024, complete in this genome)
1. Chorismate <=> Prephenate (R01715, EC 5.4.99.5). Catalysed by chorismate mutase: QF092_15935.
2. Prephenate <=> Phenylpyruvate. Prephenate <=> Phenylpyruvate + H2O + CO2 (R01373, EC 4.2.1.51). Catalysed by prephenate dehydratase: QF092_15010.
3. Phenylpyruvate <=> L-Phenylalanine. L-Phenylalanine + 2-Oxoglutarate <=> Phenylpyruvate + L-Glutamate (R00694, EC 2.6.1.1, 2.6.1.57, 2.6.1.9). Catalysed by aspartate aminotransferase: QF092_01355; histidinol-phosphate aminotransferase: QF092_05430, hisC (QF092_09980); aromatic-amino-acid transaminase: QF092_15385.

C10-C20 isoprenoid biosynthesis, bacteria (module M00364, complete in this genome)
1. Dimethylallyl diphosphate + Isopentenyl diphosphate <=> Geranyl diphosphate. Dimethylallyl diphosphate + Isopentenyl diphosphate <=> Diphosphate + Geranyl diphosphate (R01658, EC 2.5.1.1). Catalysed by farnesyl diphosphate synthase: QF092_12345; geranylgeranyl diphosphate synthase, type II: QF092_06615.
2. Geranyl diphosphate + Isopentenyl diphosphate <=> trans,trans-Farnesyl diphosphate. Geranyl diphosphate + Isopentenyl diphosphate <=> Diphosphate + trans,trans-Farnesyl diphosphate (R02003, EC 2.5.1.10). Catalysed by farnesyl diphosphate synthase: QF092_12345; geranylgeranyl diphosphate synthase, type II: QF092_06615.
3. trans,trans-Farnesyl diphosphate + Isopentenyl diphosphate <=> Geranylgeranyl diphosphate. trans,trans-Farnesyl diphosphate + Isopentenyl diphosphate <=> Diphosphate + Geranylgeranyl diphosphate (R02061, EC 2.5.1.29). Catalysed by geranylgeranyl diphosphate synthase, type II: QF092_06615.

Tyrosine biosynthesis, chorismate => arogenate => tyrosine (module M00040, complete in this genome)
1. Chorismate <=> Prephenate. Reaction R01715 (QF092_15935), as in step 1 of module M00024.
2. Prephenate <=> L-Arogenate. Oxaloacetate + L-Arogenate <=> L-Aspartate + Prephenate (R01731, EC 2.6.1.57). Catalysed by aromatic-amino-acid transaminase: QF092_15385.
3. L-Arogenate <=> L-Tyrosine. L-Arogenate + NAD+ <=> L-Tyrosine + CO2 + NADH + H+ (R00732, EC 1.3.1.43). Catalysed by cyclohexadieny/prephenate dehydrogenase: QF092_09975.

Cysteine biosynthesis, serine => cysteine (module M00021, complete in this genome)
1. L-Serine <=> O-Acetyl-L-serine. L-Serine + Acetyl-CoA <=> O-Acetyl-L-serine + CoA (R00586, EC 2.3.1.30). Catalysed by serine O-acetyltransferase: cysE (QF092_04540), QF092_16990, QF092_17035.
2. O-Acetyl-L-serine + Hydrogen sulfide <=> L-Cysteine. O-Acetyl-L-serine + Hydrogen sulfide <=> L-Cysteine + Acetate (R00897, EC 2.5.1.47). Catalysed by cysteine synthase: QF092_01660.

Histidine biosynthesis, PRPP => histidine (module M00026, partly present)
1. 5-Phospho-alpha-D-ribose 1-diphosphate <=> 1-(5-Phospho-D-ribosyl)-ATP. 1-(5-Phospho-D-ribosyl)-ATP + Diphosphate <=> ATP + 5-Phospho-alpha-D-ribose 1-diphosphate (R01071, EC 2.4.2.17). Catalysed by ATP phosphoribosyltransferase: hisG (QF092_10030).
2. 1-(5-Phospho-D-ribosyl)-ATP <=> Phosphoribosyl-AMP. 1-(5-Phospho-D-ribosyl)-ATP + H2O <=> Phosphoribosyl-AMP + Diphosphate (R04035, EC 3.6.1.31). Catalysed by phosphoribosyl-ATP pyrophosphohydrolase: QF092_07830.
3. Phosphoribosyl-AMP <=> 5-(5-Phospho-D-ribosylaminoformimino)-1-(5-phosphoribosyl)-imidazole-4-carboxamide. Phosphoribosyl-AMP + H2O <=> 5-(5-Phospho-D-ribosylaminoformimino)-1-(5-phosphoribosyl)-imidazole-4-carboxamide (R04037, EC 3.5.4.19). Catalysed by phosphoribosyl-AMP cyclohydrolase: hisI (QF092_02485).
4. 5-(5-Phospho-D-ribosylaminoformimino)-1-(5-phosphoribosyl)-imidazole-4-carboxamide <=> N-(5'-Phospho-D-1'-ribulosylformimino)-5-amino-1-(5''-phospho-D-ribosyl)-4-imidazolecarboxamide (R04640, EC 5.3.1.16). Catalysed by phosphoribosylformimino-5-aminoimidazole carboxamide ribotide isomerase: hisA (QF092_07815).
5. N-(5'-Phospho-D-1'-ribulosylformimino)-5-amino-1-(5''-phospho-D-ribosyl)-4-imidazolecarboxamide <=> D-erythro-1-(Imidazol-4-yl)glycerol 3-phosphate. N-(5'-Phospho-D-1'-ribulosylformimino)-5-amino-1-(5''-phospho-D-ribosyl)-4-imidazolecarboxamide + L-Glutamine <=> D-erythro-1-(Imidazol-4-yl)glycerol 3-phosphate + 1-(5'-Phosphoribosyl)-5-amino-4-imidazolecarboxamide + L-Glutamate (R04558, EC 4.3.2.10). Catalysed by imidazole glycerol-phosphate synthase subunit HisF: hisF (QF092_07825), QF092_14300; imidazole glycerol-phosphate synthase subunit HisH: hisH (QF092_07800), hisH (QF092_14280), hisH (QF092_14290).
6. D-erythro-1-(Imidazol-4-yl)glycerol 3-phosphate <=> 3-(Imidazol-4-yl)-2-oxopropyl phosphate. D-erythro-1-(Imidazol-4-yl)glycerol 3-phosphate <=> 3-(Imidazol-4-yl)-2-oxopropyl phosphate + H2O (R03457, EC 4.2.1.19). Catalysed by imidazoleglycerol-phosphate dehydratase: hisB (QF092_07795).
7. 3-(Imidazol-4-yl)-2-oxopropyl phosphate <=> L-Histidinol phosphate. L-Histidinol phosphate + 2-Oxoglutarate <=> 3-(Imidazol-4-yl)-2-oxopropyl phosphate + L-Glutamate (R03243, EC 2.6.1.9). Catalysed by histidinol-phosphate aminotransferase: QF092_05430, hisC.
8. L-Histidinol phosphate <=> L-Histidinol. Reaction R03013.
9. L-Histidinol <=> L-Histidinal. L-Histidinol + NAD+ <=> L-Histidinal + NADH + H+ (R03012, EC 1.1.1.23). Catalysed by histidinol dehydrogenase: hisD (QF092_17620).
10. L-Histidinal <=> L-Histidine. L-Histidinal + H2O + NAD+ <=> L-Histidine + NADH + H+ (R01163, EC 1.1.1.23). Catalysed by histidinol dehydrogenase: hisD.

Heme biosynthesis, plants and bacteria, glutamate => heme (module M00121, partly present)
1. L-Glutamate <=> L-Glutamyl-tRNA(Glu). tRNA(Glu) + L-Glutamate + ATP <=> L-Glutamyl-tRNA(Glu) + Diphosphate + AMP (R05578, EC 6.1.1.17). Catalysed by glutamyl-tRNA synthetase: gltX (QF092_05380), gltX (QF092_18245).
2. L-Glutamyl-tRNA(Glu) <=> (S)-4-Amino-5-oxopentanoate. Reaction R04109.
3. (S)-4-Amino-5-oxopentanoate <=> 5-Aminolevulinate. 5-Aminolevulinate <=> (S)-4-Amino-5-oxopentanoate (R02272, EC 5.4.3.8). Catalysed by glutamate-1-semialdehyde 2,1-aminomutase: QF092_07990, QF092_19760.
4. 5-Aminolevulinate <=> Porphobilinogen. 2 5-Aminolevulinate <=> Porphobilinogen + 2 H2O (R00036, EC 4.2.1.24). Catalysed by porphobilinogen synthase: hemB (QF092_04115).
5. Porphobilinogen <=> Hydroxymethylbilane. 4 Porphobilinogen + H2O <=> Hydroxymethylbilane + 4 Ammonia (R00084, EC 2.5.1.61). Catalysed by hydroxymethylbilane synthase: hemC (QF092_15165).
6. Hydroxymethylbilane <=> Uroporphyrinogen III. Hydroxymethylbilane <=> Uroporphyrinogen III + H2O (R03165, EC 4.2.1.75). Catalysed by uroporphyrinogen-III synthase: QF092_12825.
7. Uroporphyrinogen III <=> Coproporphyrinogen III. Uroporphyrinogen III <=> Coproporphyrinogen III + 4 CO2 (R03197, EC 4.1.1.37). Catalysed by uroporphyrinogen decarboxylase: hemE (QF092_15160).
8. Coproporphyrinogen III <=> Protoporphyrinogen IX. Coproporphyrinogen III + Oxygen <=> Protoporphyrinogen IX + 2 CO2 + 2 H2O (R03220, EC 1.3.3.3). Catalysed by coproporphyrinogen III oxidase: hemF (QF092_15145). Alternatively: Coproporphyrinogen III + 2 S-Adenosyl-L-methionine <=> Protoporphyrinogen IX + 2 CO2 + 2 L-Methionine + 2 5'-Deoxyadenosine (R06895, EC 1.3.98.3). Catalysed by oxygen-independent coproporphyrinogen III oxidase: hemN (QF092_15045).
9. Protoporphyrinogen IX => Protoporphyrin. Protoporphyrinogen IX + 3 Acceptor <=> Protoporphyrin + 3 Reduced acceptor (R12605, EC 1.3.99.-). Catalysed by protoporphyrinogen IX oxidase: hemJ (QF092_12985).
10. Protoporphyrin <=> Heme. Protoporphyrin + Fe2+ <=> Heme + 2 H+ (R00310, EC 4.98.1.1). Catalysed by protoporphyrin/coproporphyrin ferrochelatase: hemH (QF092_13420).

Riboflavin biosynthesis, plants and bacteria, GTP => riboflavin/FMN/FAD (module M00125, partly present)
1. GTP <=> 2,5-Diamino-6-(5-phospho-D-ribosylamino)pyrimidin-4(3H)-one. GTP + 4 H2O <=> Formate + 2,5-Diamino-6-(5-phospho-D-ribosylamino)pyrimidin-4(3H)-one + 2 Orthophosphate (R00425, EC 3.5.4.25). Catalysed by GTP cyclohydrolase II: ribA (QF092_13775); 3,4-dihydroxy 2-butanone 4-phosphate synthase / GTP cyclohydrolase II: ribB (QF092_01400).
2. 2,5-Diamino-6-(5-phospho-D-ribosylamino)pyrimidin-4(3H)-one <=> 5-Amino-6-(5'-phosphoribosylamino)uracil. 2,5-Diamino-6-(5-phospho-D-ribosylamino)pyrimidin-4(3H)-one + H2O <=> 5-Amino-6-(5'-phosphoribosylamino)uracil + Ammonia (R03459, EC 3.5.4.26). Catalysed by diaminohydroxyphosphoribosylaminopyrimidine deaminase / 5-amino-6-(5-phosphoribosylamino)uracil reductase: ribD (QF092_08505).
3. 5-Amino-6-(5'-phosphoribosylamino)uracil <=> 5-Amino-6-(5'-phospho-D-ribitylamino)uracil. 5-Amino-6-(5'-phospho-D-ribitylamino)uracil + NADP+ <=> 5-Amino-6-(5'-phosphoribosylamino)uracil + NADPH + H+ (R03458, EC 1.1.1.193). Catalysed by diaminohydroxyphosphoribosylaminopyrimidine deaminase / 5-amino-6-(5-phosphoribosylamino)uracil reductase: ribD.
4. 5-Amino-6-(5'-phospho-D-ribitylamino)uracil <=> 5-Amino-6-(1-D-ribitylamino)uracil. Reaction R07280.
5. New starting compound: D-Ribulose 5-phosphate <=> L-3,4-Dihydroxybutan-2-one 4-phosphate. D-Ribulose 5-phosphate <=> L-3,4-Dihydroxybutan-2-one 4-phosphate + Formate (R07281, EC 4.1.99.12). Catalysed by 3,4-dihydroxy 2-butanone 4-phosphate synthase / GTP cyclohydrolase II: ribB.
6. 5-Amino-6-(1-D-ribitylamino)uracil + L-3,4-Dihydroxybutan-2-one 4-phosphate <=> 6,7-Dimethyl-8-(D-ribityl)lumazine. 5-Amino-6-(1-D-ribitylamino)uracil + L-3,4-Dihydroxybutan-2-one 4-phosphate <=> 6,7-Dimethyl-8-(D-ribityl)lumazine + 2 H2O + Orthophosphate (R04457, EC 2.5.1.78). Catalysed by 6,7-dimethyl-8-ribityllumazine synthase: QF092_01405.
7. 6,7-Dimethyl-8-(D-ribityl)lumazine <=> Riboflavin. 2 6,7-Dimethyl-8-(D-ribityl)lumazine <=> Riboflavin + 5-Amino-6-(1-D-ribitylamino)uracil (R00066, EC 2.5.1.9). Catalysed by riboflavin synthase: QF092_01390.
8. Riboflavin <=> FMN. ATP + Riboflavin <=> ADP + FMN (R00549, EC 2.7.1.26). Catalysed by riboflavin kinase / FMN adenylyltransferase: QF092_09860.
9. FMN <=> FAD. ATP + FMN <=> Diphosphate + FAD (R00161, EC 2.7.7.2). Catalysed by riboflavin kinase / FMN adenylyltransferase: QF092_09860.

Lysine biosynthesis, DAP aminotransferase pathway, aspartate => lysine (module M00527, partly present)
1. L-Aspartate <=> 4-Phospho-L-aspartate. ATP + L-Aspartate <=> ADP + 4-Phospho-L-aspartate (R00480, EC 2.7.2.4). Catalysed by aspartate kinase: QF092_07300.
2. 4-Phospho-L-aspartate <=> L-Aspartate 4-semialdehyde. L-Aspartate 4-semialdehyde + Orthophosphate + NADP+ <=> 4-Phospho-L-aspartate + NADPH + H+ (R02291, EC 1.2.1.11). Catalysed by aspartate-semialdehyde dehydrogenase: QF092_11165.
3. L-Aspartate 4-semialdehyde <=> (2S,4S)-4-Hydroxy-2,3,4,5-tetrahydrodipicolinate. L-Aspartate 4-semialdehyde + Pyruvate <=> (2S,4S)-4-Hydroxy-2,3,4,5-tetrahydrodipicolinate + H2O (R10147, EC 4.3.3.7). Catalysed by 4-hydroxy-tetrahydrodipicolinate synthase: dapA (QF092_15405).
4. (2S,4S)-4-Hydroxy-2,3,4,5-tetrahydrodipicolinate <=> 2,3,4,5-Tetrahydrodipicolinate. 2,3,4,5-Tetrahydrodipicolinate + NAD+ + H2O <=> (2S,4S)-4-Hydroxy-2,3,4,5-tetrahydrodipicolinate + NADH + H+ (R04198, EC 1.17.1.8). Catalysed by 4-hydroxy-tetrahydrodipicolinate reductase: dapB (QF092_13920). Alternatively: 2,3,4,5-Tetrahydrodipicolinate + NADP+ + H2O <=> (2S,4S)-4-Hydroxy-2,3,4,5-tetrahydrodipicolinate + NADPH + H+ (R04199, EC 1.17.1.8). Catalysed by 4-hydroxy-tetrahydrodipicolinate reductase: dapB.
5. 2,3,4,5-Tetrahydrodipicolinate <=> LL-2,6-Diaminoheptanedioate. Reaction R07613.
6. LL-2,6-Diaminoheptanedioate <=> meso-2,6-Diaminoheptanedioate (R02735, EC 5.1.1.7). Catalysed by diaminopimelate epimerase: dapF (QF092_13215).
7. meso-2,6-Diaminoheptanedioate <=> L-Lysine. meso-2,6-Diaminoheptanedioate <=> L-Lysine + CO2 (R00451, EC 4.1.1.20). Catalysed by diaminopimelate decarboxylase: lysA (QF092_14560).

Glyoxylate cycle (module M00012, partly present)
1. Acetyl-CoA + Oxaloacetate <=> Citrate. Citrate + CoA <=> Acetyl-CoA + H2O + Oxaloacetate (R00351, EC 2.3.3.1). Catalysed by citrate synthase: gltA (QF092_05385).
2. Citrate <=> cis-Aconitate. Citrate <=> cis-Aconitate + H2O (R01325, EC 4.2.1.3). Catalysed by aconitate hydratase: acnA (QF092_04695).
3. cis-Aconitate <=> Isocitrate. Isocitrate <=> cis-Aconitate + H2O (R01900, EC 4.2.1.3). Catalysed by aconitate hydratase: acnA.
4. Isocitrate <=> Glyoxylate. Reaction R00479.
5. Acetyl-CoA + Glyoxylate <=> (S)-Malate. (S)-Malate + CoA <=> Acetyl-CoA + H2O + Glyoxylate (R00472, EC 2.3.3.9). Catalysed by malate synthase: QF092_05495.
6. (S)-Malate <=> Oxaloacetate. (S)-Malate + NAD+ <=> Oxaloacetate + NADH + H+ (R00342, EC 1.1.1.37). Catalysed by malate dehydrogenase: mdh (QF092_08925).

Threonine biosynthesis, aspartate => homoserine => threonine (module M00018, partly present)
1. L-Aspartate <=> 4-Phospho-L-aspartate. Reaction R00480 (QF092_07300), as in step 1 of module M00527.
2. 4-Phospho-L-aspartate <=> L-Aspartate 4-semialdehyde. Reaction R02291 (QF092_11165), as in step 2 of module M00527.
3. L-Aspartate 4-semialdehyde <=> L-Homoserine. L-Homoserine + NAD+ <=> L-Aspartate 4-semialdehyde + NADH + H+ (R01773, EC 1.1.1.3). Catalysed by homoserine dehydrogenase: QF092_08585. Alternatively: L-Homoserine + NADP+ <=> L-Aspartate 4-semialdehyde + NADPH + H+ (R01775, EC 1.1.1.3). Catalysed by homoserine dehydrogenase: QF092_08585.
4. L-Homoserine <=> O-Phospho-L-homoserine. Reaction R01771.
5. O-Phospho-L-homoserine <=> L-Threonine. O-Phospho-L-homoserine + H2O <=> L-Threonine + Orthophosphate (R01466, EC 4.2.3.1). Catalysed by threonine synthase: thrC (QF092_01525).

Ornithine-ammonia cycle (module M00978, partly present)
1. Ammonia <=> L-Glutamine. ATP + L-Glutamate + Ammonia <=> ADP + Orthophosphate + L-Glutamine (R00253, EC 6.3.1.2). Catalysed by glutamine synthetase: glnA (QF092_04640), QF092_05600, QF092_05760, QF092_07125, QF092_07935, QF092_07995, QF092_08400, QF092_08410, glnT (QF092_11740), QF092_19940.
2. L-Glutamine <=> Carbamoyl phosphate. 2 ATP + L-Glutamine + HCO3- + H2O <=> 2 ADP + Orthophosphate + L-Glutamate + Carbamoyl phosphate (R00575, EC 6.3.5.5). Catalysed by carbamoyl-phosphate synthase large subunit: carB (QF092_00750); carbamoyl-phosphate synthase small subunit: carA (QF092_00285).
3. Carbamoyl phosphate <=> L-Citrulline. Carbamoyl phosphate + L-Ornithine <=> Orthophosphate + L-Citrulline (R01398, EC 2.1.3.3). Catalysed by ornithine carbamoyltransferase: argF (QF092_00880).
4. L-Citrulline <=> N-(L-Arginino)succinate. ATP + L-Citrulline + L-Aspartate <=> AMP + Diphosphate + N-(L-Arginino)succinate (R01954, EC 6.3.4.5). Catalysed by argininosuccinate synthase: QF092_13500.
5. N-(L-Arginino)succinate <=> L-Arginine. N-(L-Arginino)succinate <=> Fumarate + L-Arginine (R01086, EC 4.3.2.1). Catalysed by argininosuccinate lyase: argH (QF092_14585).
